One subsystem of blankName (QuantitativeBiology/ai-hackathon-humangem), a genome-scale metabolic model of Homo sapiens: 15 reactions and 10 genes.

- hydroxide + monodehydroascorbate -> dehydroascorbic acid + H2O in the cytosol. MAR06393, no gene assigned. PMID 11160563.
- ascorbate + lipoic acid <-> dehydroascorbic acid + dihydrolipoate in the cytosol. MAR06394 (EC 1.8.5.-), no gene assigned. PMID 11160563.
- dehydroascorbic acid + H+ + NADPH -> ascorbate + NADP+ in the cytosol. MAR06396, encoded by GLRX2 or GLRX.
- ascorbate + 2 H+ + 2 O2- -> dehydroascorbic acid + 2 H2O2 in the cytosol. MAR08619, no gene assigned.
- dehydroascorbic acid + 2 GSH -> ascorbate + GSSG in the cytosol. glutathione:dehydroascorbate oxidoreductase, no gene assigned.
- dehydroascorbic acid + H2O -> 2,3-diketo-L-gulonate in the cytosol. L-Dehydroascorbate lactonohydrolase, no gene assigned.
- 2,3-diketo-L-gulonate + H2O -> CO2 + L-lyxonate in the cytosol. MAR08622, no gene assigned.
- 2,3-diketo-L-gulonate + H2O -> CO2 + L-xylonate in the cytosol. MAR08623, no gene assigned.
- 2,3-diketo-L-gulonate + H2O2 -> 2 H+ + oxalate + threonate in the cytosol. MAR08624, no gene assigned.
- 2,3-diketo-L-gulonate + H2O -> H+ + L-erythrulose + oxalate in the cytosol. MAR08625, no gene assigned.
- H2O + lipoyllysine <-> lipoic acid + lysine in the cytosol. MAR06405 (EC 3.1.1.13), encoded by LIPA or CEL. PMID 2502979.
- D-glucurono-6,3-lactone + H2O <-> glucuronate + H+ in the endoplasmic reticulum. MAR08345, no gene assigned.
- H2O + L-gulono-1,4-lactone <-> H+ + L-gulonate in the endoplasmic reticulum. L-Gulono-1,4-lactone lactonohydrolase, encoded by RGN.
- D-glucurono-6,3-lactone + H+ + NADPH <-> L-gulono-1,4-lactone + NADP+ in the cytosol. MAR08348, no gene assigned.
- D-glucurono-6,3-lactone + 2 H2O + NAD+ -> D-glucarate + 3 H+ + NADH in the cytosol. D-Glucuronolactone:NAD+ oxidoreductase (EC 1.2.1.3), encoded by ALDH3A2 or ALDH2 or ALDH1B1 or ALDH9A1 or ALDH7A1.

Subsystem: Ascorbate and aldarate metabolism